One subsystem of Lactobacillus similis DSM 23365 = JCM 2765 (Tjmoutinho/Lactobacillus), a genome-scale metabolic model of Secundilactobacillus similis DSM 23365 = JCM 2765: 15 reactions and 24 genes.
The model file names no subsystems; reactions are grouped by the subsystem or pathway that their identifiers have in BiGG, VMH, KEGG or MetaCyc, so a group may be only a fragment of its pathway.

- ATP + D-Ribose ⇌ ADP + H+ + ribose-5-phosphate in the cytosol. ATP:D-ribose 5-phosphotransferase (EC 2.7.1.15), encoded by 1423804_._3_._peg_._1535 or 1423804_._3_._peg_._2538.
- ATP + ribose-5-phosphate ⇌ AMP + H+ + PRPP in the cytosol. ATP:D-ribose-5-phosphate diphosphotransferase (EC 2.7.6.1), encoded by 1423804_._3_._peg_._2735 or 1423804_._3_._peg_._3567 or 1423804_._3_._peg_._3568.
- Glyceraldehyde3-phosphate + Sedoheptulose7-phosphate ⇌ ribose-5-phosphate + D-Xylulose5-phosphate in the cytosol. Sedoheptulose-7-phosphate:D-glyceraldehyde-3-phosphate glycolaldehyde transferase (EC 2.2.1.1), encoded by 1423804_._3_._peg_._1882 or 1423804_._3_._peg_._1883.
- Ribose 1-phosphate ⇌ ribose-5-phosphate in the cytosol. D-Ribose 1,5-phosphomutase (EC 5.4.2.2, 5.4.2.7), encoded by 1423804_._3_._peg_._143 or 1423804_._3_._peg_._1381.
- D-Ribulose5-phosphate ⇌ D-Xylulose5-phosphate in the cytosol. D-Ribulose-5-phosphate 3-epimerase (EC 5.1.3.1), encoded by 1423804_._3_._peg_._3606.
- Phosphate + D-Xylulose5-phosphate → H2O + Glyceraldehyde3-phosphate + Acetylphosphate in the cytosol. D-Xylulose 5-phosphate D-glyceraldehyde-3-phosphate-lyase (adding phosphate; acetyl-phosphate-forming) (EC 4.1.2.22, 4.1.2.9), encoded by 1423804_._3_._peg_._1439 or 1423804_._3_._peg_._1529 or 1423804_._3_._peg_._1530.
- Glyceraldehyde3-phosphate + Sedoheptulose7-phosphate ⇌ D-fructose-6-phosphate + D-Erythrose4-phosphate in the cytosol. sedoheptulose-7-phosphate:D-glyceraldehyde-3-phosphate glyceronetransferase (EC 2.2.1.2), encoded by 1423804_._3_._peg_._1881 or 1423804_._3_._peg_._224 or 1423804_._3_._peg_._621.
- deoxyribose-5-phosphate ⇌ Acetaldehyde + Glyceraldehyde3-phosphate in the cytosol. 2-deoxy-D-ribose-5-phosphate acetaldehyde-lyase (D-glyceraldehyde-3-phosphate-forming) (EC 4.1.2.4), encoded by 1423804_._3_._peg_._142.
- ATP + 2-keto-3-deoxygluconate ⇌ ADP + H+ + 2-Keto-3-deoxy-6-phosphogluconate in the cytosol. ATP:2-dehydro-3-deoxy-D-gluconate 6-phosphotransferase (EC 2.7.1.178, 2.7.1.45), encoded by 1423804_._3_._peg_._583.
- deoxyribose-1-phosphate ⇌ deoxyribose-5-phosphate in the cytosol. 2-Deoxy-D-ribose 1-phosphate 1,5-phosphomutase (EC 5.4.2.7), encoded by 1423804_._3_._peg_._143.
- ADP + H+ + deoxyribose-5-phosphate ⇌ ATP + Thyminose in the cytosol. Deoxyribokinase (EC 2.7.1.15), encoded by 1423804_._3_._peg_._1535 or 1423804_._3_._peg_._2538.
- ATP + GLCN ⇌ ADP + H+ + 6-Phospho-D-gluconate in the cytosol. ATP:D-Gluconate 6-phosphotransferase (EC 2.7.1.12), encoded by 1423804_._3_._peg_._3044 or 1423804_._3_._peg_._3044.
- NADP + 6-Phospho-D-gluconate → NADPH + CO2 + D-Ribulose5-phosphate in the cytosol. 6-Phospho-D-gluconate:NADP+ 2-oxidoreductase (decarboxylating) (EC 1.1.1.351, 1.1.1.44), encoded by 1423804_._3_._peg_._3335 or 1423804_._3_._peg_._3336 or 1423804_._3_._peg_._3521.
- NADP + beta-D-Glucose 6-phosphate ⇌ NADPH + H+ + 6-phospho-D-glucono-1-5-lactone in the cytosol. beta-D-Glucose-6-phosphate:NADP+ 1-oxoreductase (EC 1.1.1.49), encoded by 1423804_._3_._peg_._3518.
- H2O + 6-phospho-D-glucono-1-5-lactone → H+ + 6-Phospho-D-gluconate in the cytosol. 6-Phospho-D-glucono-1,5-lactone lactonohydrolase (EC 3.1.1.31), encoded by 1423804_._3_._peg_._3744.

Subsystem: Pentose phosphate pathway